# Fatty acid metabolism - Nonlabens dokdonensis
KEGG pathway ndo01212
Organism: Nonlabens dokdonensis (Prokaryotes > Bacteria > Bacteroidota > Nonlabens)
Projected from a reference pathway through KEGG orthologs, so not all of it need apply to this organism.
Class: Pathway map

Fatty acid biosynthesis, elongation (module M00083, complete in this genome)
Step 1: Acetyl-[acyl-carrier protein] + Malonyl-[acyl-carrier protein] => Acetoacetyl-[acp]. Acetyl-[acyl-carrier protein] + Malonyl-[acyl-carrier protein] <=> Acetoacetyl-[acp] + CO2 + Acyl-carrier protein (R04355, EC 2.3.1.179, 2.3.1.41). Catalysed by 3-oxoacyl-[acyl-carrier-protein] synthase I: DDD_3150; 3-oxoacyl-[acyl-carrier-protein] synthase II: DDD_1197, fabF (DDD_1273).
Step 2: Acetoacetyl-[acp] => (3R)-3-Hydroxybutanoyl-[acyl-carrier protein]. (3R)-3-Hydroxybutanoyl-[acyl-carrier protein] + NADP+ <=> Acetoacetyl-[acp] + NADPH + H+ (R04533, EC 1.1.1.100). Catalysed by 3-oxoacyl-[acyl-carrier protein] reductase: DDD_2056, DDD_2710, fabG (DDD_2885).
Step 3: (3R)-3-Hydroxybutanoyl-[acyl-carrier protein] => But-2-enoyl-[acyl-carrier protein]. (3R)-3-Hydroxybutanoyl-[acyl-carrier protein] <=> But-2-enoyl-[acyl-carrier protein] + H2O (R04428, EC 4.2.1.59). Catalysed by 3-hydroxyacyl-[acyl-carrier-protein] dehydratase: fabZ (DDD_3153); UDP-3-O-[3-hydroxymyristoyl] N-acetylglucosamine deacetylase / 3-hydroxyacyl-[acyl-carrier-protein] dehydratase: DDD_2879.
Step 4: But-2-enoyl-[acyl-carrier protein] => Butyryl-[acp]. Butyryl-[acp] + NAD+ <=> But-2-enoyl-[acyl-carrier protein] + NADH + H+ (R04429, EC 1.3.1.9). Catalysed by enoyl-[acyl-carrier protein] reductase I: fabI (DDD_3593); enoyl-[acyl-carrier protein] reductase II: DDD_0028. Alternatively: Butyryl-[acp] + NADP+ <=> But-2-enoyl-[acyl-carrier protein] + NADPH + H+ (R04430, EC 1.3.1.10, 1.3.1.104). Catalysed by enoyl-[acyl-carrier protein] reductase I: fabI; enoyl-[acyl-carrier protein] reductase III: DDD_3154.
Step 5: Butyryl-[acp] + Malonyl-[acyl-carrier protein] => 3-Oxohexanoyl-[acp]. Butyryl-[acp] + Malonyl-[acyl-carrier protein] <=> 3-Oxohexanoyl-[acp] + CO2 + Acyl-carrier protein (R04952, EC 2.3.1.179, 2.3.1.41). Catalysed by 3-oxoacyl-[acyl-carrier-protein] synthase I: DDD_3150; 3-oxoacyl-[acyl-carrier-protein] synthase II: DDD_1197, fabF.
Step 6: 3-Oxohexanoyl-[acp] => (3R)-3-Hydroxyhexanoyl-[acyl-carrier protein]. (3R)-3-Hydroxyhexanoyl-[acyl-carrier protein] + NADP+ <=> 3-Oxohexanoyl-[acp] + NADPH + H+ (R04953, EC 1.1.1.100). Catalysed by 3-oxoacyl-[acyl-carrier protein] reductase: DDD_2056, DDD_2710, fabG.
Step 7: (3R)-3-Hydroxyhexanoyl-[acyl-carrier protein] => trans-Hex-2-enoyl-[acp]. (3R)-3-Hydroxyhexanoyl-[acyl-carrier protein] <=> trans-Hex-2-enoyl-[acp] + H2O (R04954, EC 4.2.1.59). Catalysed by 3-hydroxyacyl-[acyl-carrier-protein] dehydratase: fabZ; UDP-3-O-[3-hydroxymyristoyl] N-acetylglucosamine deacetylase / 3-hydroxyacyl-[acyl-carrier-protein] dehydratase: DDD_2879.
Step 8: trans-Hex-2-enoyl-[acp] => Hexanoyl-[acp]. Hexanoyl-[acp] + NAD+ <=> trans-Hex-2-enoyl-[acp] + NADH + H+ (R04955, EC 1.3.1.9). Catalysed by enoyl-[acyl-carrier protein] reductase I: fabI; enoyl-[acyl-carrier protein] reductase II: DDD_0028. Alternatively: Hexanoyl-[acp] + NADP+ <=> trans-Hex-2-enoyl-[acp] + NADPH + H+ (R04956, EC 1.3.1.10, 1.3.1.104). Catalysed by enoyl-[acyl-carrier protein] reductase I: fabI; enoyl-[acyl-carrier protein] reductase III: DDD_3154.
Step 9: Hexanoyl-[acp] + Malonyl-[acyl-carrier protein] => 3-Oxooctanoyl-[acp]. Hexanoyl-[acp] + Malonyl-[acyl-carrier protein] <=> 3-Oxooctanoyl-[acp] + CO2 + Acyl-carrier protein (R04957, EC 2.3.1.179, 2.3.1.41). Catalysed by 3-oxoacyl-[acyl-carrier-protein] synthase I: DDD_3150; 3-oxoacyl-[acyl-carrier-protein] synthase II: DDD_1197, fabF.
Step 10: 3-Oxooctanoyl-[acp] => (3R)-3-Hydroxyoctanoyl-[acyl-carrier protein]. (3R)-3-Hydroxyoctanoyl-[acyl-carrier protein] + NADP+ <=> 3-Oxooctanoyl-[acp] + NADPH + H+ (R04536, EC 1.1.1.100). Catalysed by 3-oxoacyl-[acyl-carrier protein] reductase: DDD_2056, DDD_2710, fabG.
Step 11: (3R)-3-Hydroxyoctanoyl-[acyl-carrier protein] => trans-Oct-2-enoyl-[acp]. (3R)-3-Hydroxyoctanoyl-[acyl-carrier protein] <=> trans-Oct-2-enoyl-[acp] + H2O (R04537, EC 4.2.1.59). Catalysed by 3-hydroxyacyl-[acyl-carrier-protein] dehydratase: fabZ; UDP-3-O-[3-hydroxymyristoyl] N-acetylglucosamine deacetylase / 3-hydroxyacyl-[acyl-carrier-protein] dehydratase: DDD_2879.
Step 12: trans-Oct-2-enoyl-[acp] => Octanoyl-[acp]. Octanoyl-[acp] + NAD+ <=> trans-Oct-2-enoyl-[acp] + NADH + H+ (R04958, EC 1.3.1.9). Catalysed by enoyl-[acyl-carrier protein] reductase I: fabI; enoyl-[acyl-carrier protein] reductase II: DDD_0028. Alternatively: Octanoyl-[acp] + NADP+ <=> trans-Oct-2-enoyl-[acp] + NADPH + H+ (R04959, EC 1.3.1.10, 1.3.1.104). Catalysed by enoyl-[acyl-carrier protein] reductase I: fabI; enoyl-[acyl-carrier protein] reductase III: DDD_3154.
Step 13: Octanoyl-[acp] + Malonyl-[acyl-carrier protein] => 3-Oxodecanoyl-[acp]. Octanoyl-[acp] + Malonyl-[acyl-carrier protein] <=> 3-Oxodecanoyl-[acp] + CO2 + Acyl-carrier protein (R04960, EC 2.3.1.179, 2.3.1.41). Catalysed by 3-oxoacyl-[acyl-carrier-protein] synthase I: DDD_3150; 3-oxoacyl-[acyl-carrier-protein] synthase II: DDD_1197, fabF.
Step 14: 3-Oxodecanoyl-[acp] => (3R)-3-Hydroxydecanoyl-[acyl-carrier protein]. (3R)-3-Hydroxydecanoyl-[acyl-carrier protein] + NADP+ <=> 3-Oxodecanoyl-[acp] + NADPH (R04534, EC 1.1.1.100). Catalysed by 3-oxoacyl-[acyl-carrier protein] reductase: DDD_2056, DDD_2710, fabG.
Step 15: (3R)-3-Hydroxydecanoyl-[acyl-carrier protein] => trans-Dec-2-enoyl-[acp]. (3R)-3-Hydroxydecanoyl-[acyl-carrier protein] <=> trans-Dec-2-enoyl-[acp] + H2O (R04535, EC 4.2.1.59). Catalysed by 3-hydroxyacyl-[acyl-carrier-protein] dehydratase: fabZ; UDP-3-O-[3-hydroxymyristoyl] N-acetylglucosamine deacetylase / 3-hydroxyacyl-[acyl-carrier-protein] dehydratase: DDD_2879.
Step 16: trans-Dec-2-enoyl-[acp] => Decanoyl-[acp]. Decanoyl-[acp] + NAD+ <=> trans-Dec-2-enoyl-[acp] + NADH + H+ (R04961, EC 1.3.1.9). Catalysed by enoyl-[acyl-carrier protein] reductase I: fabI; enoyl-[acyl-carrier protein] reductase II: DDD_0028. Alternatively: Decanoyl-[acp] + NADP+ <=> trans-Dec-2-enoyl-[acp] + NADPH + H+ (R04962, EC 1.3.1.10, 1.3.1.104). Catalysed by enoyl-[acyl-carrier protein] reductase I: fabI; enoyl-[acyl-carrier protein] reductase III: DDD_3154.
Step 17: Decanoyl-[acp] + Malonyl-[acyl-carrier protein] => 3-Oxododecanoyl-[acp]. Decanoyl-[acp] + Malonyl-[acyl-carrier protein] <=> 3-Oxododecanoyl-[acp] + CO2 + Acyl-carrier protein (R04963, EC 2.3.1.179, 2.3.1.41). Catalysed by 3-oxoacyl-[acyl-carrier-protein] synthase I: DDD_3150; 3-oxoacyl-[acyl-carrier-protein] synthase II: DDD_1197, fabF.
Step 18: 3-Oxododecanoyl-[acp] => (3R)-3-Hydroxydodecanoyl-[acyl-carrier protein]. (3R)-3-Hydroxydodecanoyl-[acyl-carrier protein] + NADP+ <=> 3-Oxododecanoyl-[acp] + NADPH + H+ (R04964, EC 1.1.1.100). Catalysed by 3-oxoacyl-[acyl-carrier protein] reductase: DDD_2056, DDD_2710, fabG.
Step 19: (3R)-3-Hydroxydodecanoyl-[acyl-carrier protein] => trans-Dodec-2-enoyl-[acp]. (3R)-3-Hydroxydodecanoyl-[acyl-carrier protein] <=> trans-Dodec-2-enoyl-[acp] + H2O (R04965, EC 4.2.1.59). Catalysed by 3-hydroxyacyl-[acyl-carrier-protein] dehydratase: fabZ; UDP-3-O-[3-hydroxymyristoyl] N-acetylglucosamine deacetylase / 3-hydroxyacyl-[acyl-carrier-protein] dehydratase: DDD_2879.
Step 20: trans-Dodec-2-enoyl-[acp] => Dodecanoyl-[acyl-carrier protein]. Dodecanoyl-[acyl-carrier protein] + NAD+ <=> trans-Dodec-2-enoyl-[acp] + NADH + H+ (R04724, EC 1.3.1.9). Catalysed by enoyl-[acyl-carrier protein] reductase I: fabI; enoyl-[acyl-carrier protein] reductase II: DDD_0028. Alternatively: Dodecanoyl-[acyl-carrier protein] + NADP+ <=> trans-Dodec-2-enoyl-[acp] + NADPH + H+ (R04725, EC 1.3.1.10, 1.3.1.104). Catalysed by enoyl-[acyl-carrier protein] reductase I: fabI; enoyl-[acyl-carrier protein] reductase III: DDD_3154.
Step 21: Dodecanoyl-[acyl-carrier protein] + Malonyl-[acyl-carrier protein] => 3-Oxotetradecanoyl-[acp]. Dodecanoyl-[acyl-carrier protein] + Malonyl-[acyl-carrier protein] <=> 3-Oxotetradecanoyl-[acp] + CO2 + Acyl-carrier protein (R04726, EC 2.3.1.179, 2.3.1.41). Catalysed by 3-oxoacyl-[acyl-carrier-protein] synthase I: DDD_3150; 3-oxoacyl-[acyl-carrier-protein] synthase II: DDD_1197, fabF.
Step 22: 3-Oxotetradecanoyl-[acp] => (3R)-3-Hydroxytetradecanoyl-[acyl-carrier protein]. (3R)-3-Hydroxytetradecanoyl-[acyl-carrier protein] + NADP+ <=> 3-Oxotetradecanoyl-[acp] + NADPH + H+ (R04566, EC 1.1.1.100). Catalysed by 3-oxoacyl-[acyl-carrier protein] reductase: DDD_2056, DDD_2710, fabG.
Step 23: (3R)-3-Hydroxytetradecanoyl-[acyl-carrier protein] => trans-Tetradec-2-enoyl-[acp]. (3R)-3-Hydroxytetradecanoyl-[acyl-carrier protein] <=> trans-Tetradec-2-enoyl-[acp] + H2O (R04568, EC 4.2.1.59). Catalysed by 3-hydroxyacyl-[acyl-carrier-protein] dehydratase: fabZ; UDP-3-O-[3-hydroxymyristoyl] N-acetylglucosamine deacetylase / 3-hydroxyacyl-[acyl-carrier-protein] dehydratase: DDD_2879.
Step 24: trans-Tetradec-2-enoyl-[acp] => Tetradecanoyl-[acp]. Tetradecanoyl-[acp] + NAD+ <=> trans-Tetradec-2-enoyl-[acp] + NADH + H+ (R04966, EC 1.3.1.9). Catalysed by enoyl-[acyl-carrier protein] reductase I: fabI; enoyl-[acyl-carrier protein] reductase II: DDD_0028. Alternatively: Tetradecanoyl-[acp] + NADP+ <=> trans-Tetradec-2-enoyl-[acp] + NADPH + H+ (R04967, EC 1.3.1.10, 1.3.1.104). Catalysed by enoyl-[acyl-carrier protein] reductase I: fabI; enoyl-[acyl-carrier protein] reductase III: DDD_3154.
Step 25: Tetradecanoyl-[acp] + Malonyl-[acyl-carrier protein] => 3-Oxohexadecanoyl-[acp]. Tetradecanoyl-[acp] + Malonyl-[acyl-carrier protein] <=> 3-Oxohexadecanoyl-[acp] + CO2 + Acyl-carrier protein (R04968, EC 2.3.1.179, 2.3.1.41). Catalysed by 3-oxoacyl-[acyl-carrier-protein] synthase I: DDD_3150; 3-oxoacyl-[acyl-carrier-protein] synthase II: DDD_1197, fabF.
Step 26: 3-Oxohexadecanoyl-[acp] => (3R)-3-Hydroxypalmitoyl-[acyl-carrier protein]. (3R)-3-Hydroxypalmitoyl-[acyl-carrier protein] + NADP+ <=> 3-Oxohexadecanoyl-[acp] + NADPH + H+ (R04543, EC 1.1.1.100). Catalysed by 3-oxoacyl-[acyl-carrier protein] reductase: DDD_2056, DDD_2710, fabG.
Step 27: (3R)-3-Hydroxypalmitoyl-[acyl-carrier protein] => trans-Hexadec-2-enoyl-[acp]. (3R)-3-Hydroxypalmitoyl-[acyl-carrier protein] <=> trans-Hexadec-2-enoyl-[acp] + H2O (R04544, EC 4.2.1.59). Catalysed by 3-hydroxyacyl-[acyl-carrier-protein] dehydratase: fabZ; UDP-3-O-[3-hydroxymyristoyl] N-acetylglucosamine deacetylase / 3-hydroxyacyl-[acyl-carrier-protein] dehydratase: DDD_2879.
Step 28: trans-Hexadec-2-enoyl-[acp] => Hexadecanoyl-[acp]. Hexadecanoyl-[acp] + NAD+ <=> trans-Hexadec-2-enoyl-[acp] + NADH + H+ (R04969, EC 1.3.1.9). Catalysed by enoyl-[acyl-carrier protein] reductase I: fabI; enoyl-[acyl-carrier protein] reductase II: DDD_0028. Alternatively: Hexadecanoyl-[acp] + NADP+ <=> trans-Hexadec-2-enoyl-[acp] + NADPH + H+ (R04970, EC 1.3.1.10, 1.3.1.104). Catalysed by enoyl-[acyl-carrier protein] reductase I: fabI; enoyl-[acyl-carrier protein] reductase III: DDD_3154.

Fatty acid biosynthesis, initiation (module M00082, complete in this genome)
Step 1: Acetyl-CoA => Malonyl-CoA. ATP + Acetyl-CoA + HCO3- <=> ADP + Orthophosphate + Malonyl-CoA (R00742, EC 6.4.1.2). Catalysed by acetyl-CoA carboxylase, biotin carboxylase subunit: accC (DDD_1224); acetyl-CoA carboxylase carboxyl transferase subunit alpha: DDD_0214; acetyl-CoA carboxylase carboxyl transferase subunit beta: accD (DDD_1845); acetyl-CoA carboxylase biotin carboxyl carrier protein: DDD_1226.
Step 2: Malonyl-CoA => Malonyl-[acyl-carrier protein]. Malonyl-CoA + Acyl-carrier protein <=> CoA + Malonyl-[acyl-carrier protein] (R01626, EC 2.3.1.39). Catalysed by [acyl-carrier-protein] S-malonyltransferase: fabD (DDD_1722).
Step 3: From the substrate of step 1: Acetyl-CoA => Acetyl-[acyl-carrier protein]. Reaction R01624. No gene is listed for this step.
Step 4: Acetyl-[acyl-carrier protein] + Malonyl-[acyl-carrier protein] => Acetoacetyl-[acp]. Reaction R04355 (DDD_3150, DDD_1197, fabF), as in step 1 of module M00083.
Alternative to steps 3-4: Acetyl-CoA + Malonyl-[acyl-carrier protein] => Acetoacetyl-[acp]. Acetyl-CoA + Malonyl-[acyl-carrier protein] <=> Acetoacetyl-[acp] + CoA + CO2 (R10707, EC 2.3.1.180). Catalysed by 3-oxoacyl-[acyl-carrier-protein] synthase III: fabH1 (DDD_1227), fabH2 (DDD_2095), DDD_2461.

beta-Oxidation (module M00087, partly present)
Step 1: Palmitoyl-CoA => trans-Hexadec-2-enoyl-CoA. Palmitoyl-CoA + FAD <=> trans-Hexadec-2-enoyl-CoA + FADH2 (R01279, EC 1.3.3.6). Catalysed by acyl-CoA oxidase: DDD_0071.
Step 2: trans-Hexadec-2-enoyl-CoA <=> (S)-3-Hydroxyhexadecanoyl-CoA. Reaction R04738. No gene is listed for this step.
Step 3: (S)-3-Hydroxyhexadecanoyl-CoA <=> 3-Oxopalmitoyl-CoA. (S)-3-Hydroxyhexadecanoyl-CoA + NAD+ <=> 3-Oxopalmitoyl-CoA + NADH + H+ (R04737, EC 1.1.1.35). Catalysed by 3-hydroxyacyl-CoA dehydrogenase: DDD_2658.
Step 4: 3-Oxopalmitoyl-CoA <=> Tetradecanoyl-CoA + Acetyl-CoA. Tetradecanoyl-CoA + Acetyl-CoA <=> CoA + 3-Oxopalmitoyl-CoA (R03991, EC 2.3.1.16). Catalysed by acetyl-CoA acyltransferase: fadA (DDD_2657).
Step 5: Tetradecanoyl-CoA => trans-Tetradec-2-enoyl-CoA. Tetradecanoyl-CoA + FAD <=> trans-Tetradec-2-enoyl-CoA + FADH2 (R03990, EC 1.3.3.6). Catalysed by acyl-CoA oxidase: DDD_0071.
Step 6: trans-Tetradec-2-enoyl-CoA <=> (S)-3-Hydroxytetradecanoyl-CoA. Reaction R04740. No gene is listed for this step.
Step 7: (S)-3-Hydroxytetradecanoyl-CoA <=> 3-Oxotetradecanoyl-CoA. (S)-3-Hydroxytetradecanoyl-CoA + NAD+ <=> 3-Oxotetradecanoyl-CoA + NADH (R04739, EC 1.1.1.35). Catalysed by 3-hydroxyacyl-CoA dehydrogenase: DDD_2658.
Step 8: 3-Oxotetradecanoyl-CoA <=> Lauroyl-CoA + Acetyl-CoA. Lauroyl-CoA + Acetyl-CoA <=> CoA + 3-Oxotetradecanoyl-CoA (R03858, EC 2.3.1.16). Catalysed by acetyl-CoA acyltransferase: fadA.
Step 9: Lauroyl-CoA => 2-trans-Dodecenoyl-CoA. Lauroyl-CoA + FAD <=> 2-trans-Dodecenoyl-CoA + FADH2 (R03857, EC 1.3.3.6). Catalysed by acyl-CoA oxidase: DDD_0071.
Step 10: 2-trans-Dodecenoyl-CoA <=> (S)-3-Hydroxydodecanoyl-CoA. Reaction R04170. No gene is listed for this step.
Step 11: (S)-3-Hydroxydodecanoyl-CoA <=> 3-Oxododecanoyl-CoA. (S)-3-Hydroxydodecanoyl-CoA + NAD+ <=> 3-Oxododecanoyl-CoA + NADH + H+ (R04741, EC 1.1.1.35). Catalysed by 3-hydroxyacyl-CoA dehydrogenase: DDD_2658.
Step 12: 3-Oxododecanoyl-CoA <=> Decanoyl-CoA + Acetyl-CoA. Decanoyl-CoA + Acetyl-CoA <=> CoA + 3-Oxododecanoyl-CoA (R04742, EC 2.3.1.16). Catalysed by acetyl-CoA acyltransferase: fadA.
Step 13: Decanoyl-CoA => trans-Dec-2-enoyl-CoA. Decanoyl-CoA + FAD <=> trans-Dec-2-enoyl-CoA + FADH2 (R04754, EC 1.3.3.6). Catalysed by acyl-CoA oxidase: DDD_0071.
Step 14: trans-Dec-2-enoyl-CoA <=> (S)-Hydroxydecanoyl-CoA. Reaction R04744. No gene is listed for this step.
Step 15: (S)-Hydroxydecanoyl-CoA <=> 3-Oxodecanoyl-CoA. (S)-Hydroxydecanoyl-CoA + NAD+ <=> 3-Oxodecanoyl-CoA + NADH + H+ (R04743, EC 1.1.1.35). Catalysed by 3-hydroxyacyl-CoA dehydrogenase: DDD_2658.
Step 16: 3-Oxodecanoyl-CoA <=> Octanoyl-CoA + Acetyl-CoA. Octanoyl-CoA + Acetyl-CoA <=> CoA + 3-Oxodecanoyl-CoA (R03778, EC 2.3.1.16). Catalysed by acetyl-CoA acyltransferase: fadA.
Step 17: Octanoyl-CoA => trans-Oct-2-enoyl-CoA. Octanoyl-CoA + FAD <=> trans-Oct-2-enoyl-CoA + FADH2 (R03777, EC 1.3.3.6). Catalysed by acyl-CoA oxidase: DDD_0071.
Step 18: trans-Oct-2-enoyl-CoA <=> (S)-3-Hydroxyoctanoyl-CoA. Reaction R04746. No gene is listed for this step.
Step 19: (S)-3-Hydroxyoctanoyl-CoA <=> 3-Oxooctanoyl-CoA. (S)-3-Hydroxyoctanoyl-CoA + NAD+ <=> 3-Oxooctanoyl-CoA + NADH + H+ (R04745, EC 1.1.1.35). Catalysed by 3-hydroxyacyl-CoA dehydrogenase: DDD_2658.
Step 20: 3-Oxooctanoyl-CoA <=> Hexanoyl-CoA + Acetyl-CoA. Hexanoyl-CoA + Acetyl-CoA <=> CoA + 3-Oxooctanoyl-CoA (R04747, EC 2.3.1.16). Catalysed by acetyl-CoA acyltransferase: fadA.
Step 21: Hexanoyl-CoA => trans-Hex-2-enoyl-CoA. Hexanoyl-CoA + FAD <=> trans-Hex-2-enoyl-CoA + FADH2 (R04751, EC 1.3.3.6). Catalysed by acyl-CoA oxidase: DDD_0071.
Step 22: trans-Hex-2-enoyl-CoA <=> (S)-Hydroxyhexanoyl-CoA. Reaction R04749. No gene is listed for this step.
Step 23: (S)-Hydroxyhexanoyl-CoA <=> 3-Oxohexanoyl-CoA. (S)-Hydroxyhexanoyl-CoA + NAD+ <=> 3-Oxohexanoyl-CoA + NADH + H+ (R04748, EC 1.1.1.35). Catalysed by 3-hydroxyacyl-CoA dehydrogenase: DDD_2658.
Step 24: 3-Oxohexanoyl-CoA <=> Butanoyl-CoA + Acetyl-CoA. Acetyl-CoA + Butanoyl-CoA <=> CoA + 3-Oxohexanoyl-CoA (R01177, EC 2.3.1.16, 2.3.1.9). Catalysed by acetyl-CoA C-acetyltransferase: atoB (DDD_2603); acetyl-CoA acyltransferase: fadA.
Step 25: Butanoyl-CoA <=> Crotonoyl-CoA. Butanoyl-CoA + FAD <=> FADH2 + Crotonoyl-CoA (R01175, EC 1.3.3.6). Catalysed by acyl-CoA oxidase: DDD_0071.
Step 26: Crotonoyl-CoA <=> (S)-3-Hydroxybutanoyl-CoA. Reaction R03026. No gene is listed for this step.
Step 27: (S)-3-Hydroxybutanoyl-CoA <=> Acetoacetyl-CoA. (S)-3-Hydroxybutanoyl-CoA + NAD+ <=> Acetoacetyl-CoA + NADH + H+ (R01975, EC 1.1.1.35). Catalysed by 3-hydroxyacyl-CoA dehydrogenase: DDD_2658.
Step 28: Acetoacetyl-CoA <=> Acetyl-CoA. 2 Acetyl-CoA <=> CoA + Acetoacetyl-CoA (R00238, EC 2.3.1.16, 2.3.1.9). Catalysed by acetyl-CoA C-acetyltransferase: atoB; acetyl-CoA acyltransferase: fadA.

Further reactions
(6Z,9Z,12Z,15Z,18Z,21Z)-Tetracosahexaenoyl-CoA => (2E,6Z,9Z,12Z,15Z,18Z,21Z)-Tetracosaheptaenoyl-CoA. (6Z,9Z,12Z,15Z,18Z,21Z)-Tetracosahexaenoyl-CoA + Oxygen <=> (2E,6Z,9Z,12Z,15Z,18Z,21Z)-Tetracosaheptaenoyl-CoA + Hydrogen peroxide (R07934, EC 1.3.3.6). Catalysed by acyl-CoA oxidase: DDD_0071.
(6Z,9Z,12Z,15Z,18Z)-Tetracosapentaenoyl-CoA => (2E,6Z,9Z,12Z,15Z,18Z)-Tetracosahexaenoyl-CoA. (6Z,9Z,12Z,15Z,18Z)-Tetracosapentaenoyl-CoA + Oxygen <=> (2E,6Z,9Z,12Z,15Z,18Z)-Tetracosahexaenoyl-CoA + Hydrogen peroxide (R07950, EC 1.3.3.6). Catalysed by acyl-CoA oxidase: DDD_0071.
Hexadecanoic acid => Palmitoyl-CoA. ATP + Hexadecanoic acid + CoA <=> AMP + Palmitoyl-CoA + Diphosphate (R01280, EC 6.2.1.3). Catalysed by long-chain-fatty-acid---CoA ligase: fadD (DDD_3025).
Hexadecanoyl-[acp] => 3-Oxostearoyl-[acp]. Hexadecanoyl-[acp] + Malonyl-[acyl-carrier protein] <=> 3-Oxostearoyl-[acp] + Acyl-carrier protein + CO2 (R07762, EC 2.3.1.179, 2.3.1.41). Catalysed by 3-oxoacyl-[acyl-carrier-protein] synthase I: DDD_3150; 3-oxoacyl-[acyl-carrier-protein] synthase II: DDD_1197, fabF.
3-Oxostearoyl-[acp] => (3R)-3-Hydroxyoctadecanoyl-[acyl-carrier protein]. 3-Oxostearoyl-[acp] + NADPH + H+ <=> (3R)-3-Hydroxyoctadecanoyl-[acyl-carrier protein] + NADP+ (R07763, EC 1.1.1.100). Catalysed by 3-oxoacyl-[acyl-carrier protein] reductase: DDD_2056, DDD_2710, fabG.
(3R)-3-Hydroxyoctadecanoyl-[acyl-carrier protein] => (2E)-Octadecenoyl-[acp]. (3R)-3-Hydroxyoctadecanoyl-[acyl-carrier protein] <=> (2E)-Octadecenoyl-[acp] + H2O (R07764, EC 2.3.1.-, 4.2.1.-). Catalysed by 3-hydroxyacyl-[acyl-carrier-protein] dehydratase: fabZ.
(2E)-Octadecenoyl-[acp] => Octadecanoyl-[acyl-carrier protein]. (2E)-Octadecenoyl-[acp] + NADH + H+ <=> Octadecanoyl-[acyl-carrier protein] + NAD+ (R07765, EC 1.3.1.9). Catalysed by enoyl-[acyl-carrier protein] reductase I: fabI; enoyl-[acyl-carrier protein] reductase II: DDD_0028.
Links Octadecanoyl-[acyl-carrier protein] and Oleoyl-[acyl-carrier protein]. Octadecanoyl-[acyl-carrier protein] + 2 Reduced ferredoxin + Oxygen + 2 H+ <=> Oleoyl-[acyl-carrier protein] + 2 Oxidized ferredoxin + 2 H2O (R03370, EC 1.14.19.2). Catalysed by acyl-[acyl-carrier protein] desaturase: DDD_1638.
Links Stearoyl-CoA and Oleoyl-CoA. Stearoyl-CoA + 2 Ferrocytochrome b5 + Oxygen + 2 H+ <=> Oleoyl-CoA + 2 Ferricytochrome b5 + 2 H2O (R02222, EC 1.14.19.1). Catalysed by stearoyl-CoA desaturase (Delta-9 desaturase): DDD_2928.

Modules complete in this genome
beta-Oxidation, acyl-CoA synthesis (M00086)
Fatty acid biosynthesis, initiation (M00082)
Fatty acid biosynthesis, elongation (M00083)
